One subsystem of . (ModelSEED/MicrobiomeNotebooks), a genome-scale metabolic model of Ruminococcus gauvreauii DSM 19829: 8 reactions and 26 genes.
The model file names no subsystems; reactions are grouped by the subsystem or pathway that their identifiers have in BiGG, VMH, KEGG or MetaCyc, so a group may be only a fragment of its pathway.

1. dTTP:alpha-D-glucose-1-phosphate thymidylyltransferase, EC 2.7.7.24
   Glucose-1-phosphate + TTP => PPi + dTDPglucose  (cytosol)
   Genes: DBGIOG_13680 or DBGIOG_17240

2. dTDPglucose 4,6-hydro-lyase, EC 4.2.1.46
   dTDPglucose => H2O + dTDP-4-oxo-6-deoxy-D-glucose  (cytosol)
   Genes: DBGIOG_13630 or DBGIOG_13675 or DBGIOG_17250

3. dTDP-4-dehydro-6-deoxy-D-glucose 3,5-epimerase, EC 5.1.3.13
   dTDP-4-oxo-6-deoxy-D-glucose <=> dTDP-4-oxo-L-rhamnose  (cytosol)
   Genes: DBGIOG_13685

4. dTDP-6-deoxy-L-mannose:NADP+ 4-oxidoreductase, EC 1.1.1.133
   NADP + dTDP-rhamnose <=> NADPH + H+ + dTDP-4-oxo-L-rhamnose  (cytosol)
   Genes: DBGIOG_13720 or DBGIOG_17255

5. ATP:D-glucose 6-phosphotransferase, EC 2.7.1.1, 2.7.1.2
   ATP + D-Glucose <=> ADP + H+ + D-glucose-6-phosphate  (cytosol)
   Genes: DBGIOG_12245

6. 1D-myo-inositol-3-phosphate lyase (isomerizing), EC 5.5.1.4
   D-glucose-6-phosphate => Inositol 3-phosphate  (cytosol)

7. 1D-myo-Inositol 3-phosphate phosphohydrolase, EC 3.1.3.25
   H2O + Inositol 3-phosphate => Phosphate + L-Inositol  (cytosol)
   Genes: DBGIOG_10730

8. myo-Inositol:NAD+ 2-oxidoreductase, EC 1.1.1.18
   NAD + L-Inositol <=> NADH + H+ + 2-Inosose  (cytosol)
   Genes: DBGIOG_05580 or DBGIOG_05805 or DBGIOG_06305 or DBGIOG_06315 or DBGIOG_07180 or DBGIOG_10845 or DBGIOG_12140 or DBGIOG_13320 or DBGIOG_14680 or DBGIOG_16110 or DBGIOG_16665 or DBGIOG_02340 or DBGIOG_03450 or DBGIOG_12140 or DBGIOG_12535 or DBGIOG_15655 or DBGIOG_02340 or DBGIOG_03175 or DBGIOG_12535 or DBGIOG_15655

Genes: DBGIOG_13685, DBGIOG_13630, DBGIOG_13675, DBGIOG_17250, DBGIOG_05580, DBGIOG_05805, DBGIOG_06305, DBGIOG_06315, DBGIOG_07180, DBGIOG_10845, DBGIOG_12140, DBGIOG_13320, DBGIOG_14680, DBGIOG_16110, DBGIOG_16665, DBGIOG_02340, DBGIOG_03450, DBGIOG_12535, DBGIOG_15655, DBGIOG_03175, DBGIOG_13680, DBGIOG_17240, DBGIOG_10730, DBGIOG_12245, DBGIOG_13720, DBGIOG_17255

Subsystem: Streptomycin biosynthesis